GCA_013009555.1 (dienerlab/2026_strain_course): L-arginine biosynthesis III (via N-acetyl-L-citrulline)
Organism: an organism or community that the file does not name
8 reactions and 8 genes.

1. hydrogen-carbonate:L-glutamine amido-ligase (ADP-forming, carbamate-phosphorylating) (rxn00414_c0), EC 6.3.5.5
   H2O + 2 ATP + L-Glutamine + H2CO3 → 2 H+ + Phosphate + 2 ADP + L-Glutamate + Carbamoylphosphate  (cytosol)
   Genes: (CP046176_1_3029 or CP046176_1_3655) and CP046176_1_3030

2. Acetyl-CoA:L-glutamate N-acetyltransferase (rxn00192_c0), EC 2.3.1.1
   L-Glutamate + Acetyl-CoA → H+ + CoA + N-Acetyl-L-glutamate  (cytosol)
   Genes: CP046176_1_4117

3. ATP:N-acetyl-L-glutamate 5-phosphotransferase (rxn01917_c0), EC 2.7.2.8
   ATP + N-Acetyl-L-glutamate ⇌ ADP + n-acetylglutamyl-phosphate  (cytosol)
   Genes: CP046176_1_158

4. N-acetyl-L-glutamate-5-semialdehyde:NADP+ 5-oxidoreductase (phosphrylating) (rxn02465_c0), EC 1.2.1.38
   Phosphate + NADP + 2-Acetamido-5-oxopentanoate ⇌ H+ + NADPH + n-acetylglutamyl-phosphate  (cytosol)
   Genes: CP046176_1_3817

5. N2-Acetyl-L-ornithine:2-oxoglutarate aminotransferase (rxn01637_c0), EC 2.6.1.11
   2-Oxoglutarate + N-Acetylornithine ⇌ L-Glutamate + 2-Acetamido-5-oxopentanoate  (cytosol)
   Genes: CP046176_1_3816

6. L-Citrulline:L-aspartate ligase (AMP-forming) (rxn01434_c0), EC 6.3.4.5
   ATP + L-Aspartate + Citrulline → 2 H+ + AMP + PPi + L-Argininosuccinate  (cytosol)
   Genes: CP046176_1_3818

7. 2-(Nomega-L-arginino)succinate arginine-lyase (fumarate-forming) (rxn00802_c0), EC 4.3.2.1
   L-Argininosuccinate ⇌ Fumarate + L-Arginine  (cytosol)
   Genes: CP046176_1_4117

8. rxn07456 (rxn07456_c0), EC 6.3.5.5
   2 ATP + H2CO3 + NH3 → 2 H+ + Phosphate + 2 ADP + Carbamoylphosphate  (cytosol)
   Genes: (CP046176_1_3029 or CP046176_1_3655) and CP046176_1_3030